Path2Models BMID000000140348: Phenylpropanoid biosynthesis
Organism: Rickettsia bellii (strain OSU 85-389)
2 reactions and 1 gene.
The model assigns no subsystems; reactions are grouped by the KEGG pathway of their KEGG reaction, so a group may be only a fragment of its pathway. Arrows are two-way because the pipeline did not curate directions.

reaction | equation | compartment | EC | gene rule | PMID
MNXR942_i: beta-D-Glucosyl-2-coumarinate glucohydrolase | H2O + cis-beta-D-glucosyl-2-hydroxycinnamate ⇌ cis-2-coumarate + D-glucopyranose | intracellular | 3.2.1.21 | A1I_06960 | -
MNXR15869_i: R04999 | H2O + coumarin ⇌ H(+) + cis-2-coumarate | intracellular | - | - | -